De Novo Triacylglycerol Biosynthesis TG(22:0/20:3(5Z,8Z,11Z)/20:4(5Z,8Z,11Z,14Z)) (PW154985)

Organism: Bos taurus
Category: Metabolic
Propagated by homology from PW020629

Summary:
A triglyceride (TG, triacylglycerol, TAG, or triacylglyceride) is an ester derived from glycerol and three fatty acids. Triglycerides are the main constituents of body fat in humans and other animals, as well as vegetable fat. They are also present in the blood to enable the bidirectional transference of adipose fat and blood glucose from the liver, and are a major component of human skin oils. (Wikipedia) De novo biosynthesis of triglycerides is also known as the phosphatidic acid pathway, and it is mainly associated with the liver and adipose tissue. All membrane-localized enzymes are coloured dark green in the image. First, dihydroxyacetone phosphate (or glycerone phosphate) from glycolysis is used by the cytosolic enzyme glycerol-3-phosphate dehydrogenase [NAD(+)] to synthesize sn-glycerol 3-phosphate. Second, the mitochondrial outer membrane enzyme glycerol-3-phosphate acyltransferase esterifies an acyl-group to the sn-1 position of sn-glycerol 3-phosphate to form 1-acyl-sn-glycerol 3-phosphate (lysophosphatidic acid or LPA). The next three steps are localized to the endoplasmic reticulum membrane. The enzyme 1-acyl-sn-glycerol-3-phosphate acyltransferase converts LPA into phosphatidic acid (1,2-diacyl-sn-glycerol 3-phosphate) by esterifying an acyl-group to the sn-2 position of the glycerol backbone. Next, magnesium-dependent phosphatidate phosphatase catalyzes the conversion of phosphatidic acid into diacylglycerol. Last, the enzyme diacylglycerol O-acyltransferase synthesizes triacylglycerol from diacylglycerol and a fatty acyl-CoA.

Reactions among these elements:
1. Dihydroxyacetone phosphate + NADH => Glycerol 3-phosphate + NAD; enzyme: Glycerol-3-phosphate dehydrogenase [NAD(+)], cytoplasmic (GPD1)
2. Docosanoyl-CoA + Glycerol 3-phosphate => Coenzyme A + LysoPA(22:0/0:0); enzyme: Glycerol-3-phosphate acyltransferase (GNPAT)
3. LysoPA(22:0/0:0) + Meadoyl-CoA => Coenzyme A + PA(22:0/20:3(5Z,8Z,11Z)); enzyme: 1-Acyl-sn-glycerol-3-phosphate acyltransferase
4. PA(22:0/20:3(5Z,8Z,11Z)) + Water => DG(22:0/20:3(5Z,8Z,11Z)/0:0) + Phosphate; enzyme: Phosphatidate phosphatase
5. DG(22:0/20:3(5Z,8Z,11Z)/0:0) + Arachidonyl-CoA => TG(22:0/20:3(5Z,8Z,11Z)/20:4(5Z,8Z,11Z,14Z)) + Coenzyme A; enzyme: Diacylglycerol O-acyltransferase

Proteins:
Glycerol-3-phosphate dehydrogenase [NAD(+)], cytoplasmic (GPD1, Q5EA88)

Metabolites:
Arachidonyl-CoA; Coenzyme A; DG(22:0/20:3(5Z,8Z,11Z)/0:0); Dihydroxyacetone phosphate; Docosanoyl-CoA; Glycerol 3-phosphate; Hydrogen Ion; LysoPA(22:0/0:0); Meadoyl-CoA; NAD; NADH; PA(22:0/20:3(5Z,8Z,11Z)); Phosphate; TG(22:0/20:3(5Z,8Z,11Z)/20:4(5Z,8Z,11Z,14Z)); Water